Fatty acid degradation in Saccharomyces cerevisiae S288C
Subsystem of S. cerevisiae genome-scale model (behzadk/ParaGEM), a genome-scale metabolic model of Saccharomyces cerevisiae S288C. It holds 43 reactions and 5 genes.

- trans-2-C18-CoA -> 3-hydroxy-C18-CoA in the peroxisome. Acyl-coenzyme A oxidase (EC 1.3.3.6), encoded by POX1.
- NAD(+)_C21H27N7O14P2 + 3-hydroxy-C18-CoA -> 3-keto-C18-CoA + NADH_C21H29N7O14P2 in the peroxisome. D-3-hydroxyacyl-CoA dehydrogenase (EC 1.1.1.-), encoded by FOX2.
- coenzyme A_C21H36N7O16P3S + 3-keto-C18-CoA -> acetyl-CoA_C23H38N7O17P3S + palmitoyl-CoA_C37H66N7O17P3S in the peroxisome. 3-ketoacyl-CoA thiolase, peroxisomal (EC 2.3.1.16), encoded by POT1.
- trans-2-C16-CoA -> 3-hydroxy-C16-CoA in the peroxisome. Acyl-coenzyme A oxidase (EC 1.3.3.6), encoded by POX1.
- NAD(+)_C21H27N7O14P2 + 3-hydroxy-C16-CoA -> NADH_C21H29N7O14P2 + 3-keto-C16-CoA in the peroxisome. D-3-hydroxyacyl-CoA dehydrogenase (EC 1.1.1.-), encoded by FOX2.
- coenzyme A_C21H36N7O16P3S + 3-keto-C16-CoA -> acetyl-CoA_C23H38N7O17P3S + myristoyl-CoA_C35H62N7O17P3S in the peroxisome. 3-ketoacyl-CoA thiolase, peroxisomal (EC 2.3.1.16), encoded by POT1.
- trans-2-C14-CoA -> 3-hydroxy-C14-CoA in the peroxisome. Acyl-coenzyme A oxidase (EC 1.3.3.6), encoded by POX1.
- NAD(+)_C21H27N7O14P2 + 3-hydroxy-C14-CoA -> NADH_C21H29N7O14P2 + 3-keto-C14-CoA in the peroxisome. D-3-hydroxyacyl-CoA dehydrogenase (EC 1.1.1.-), encoded by FOX2.
- coenzyme A_C21H36N7O16P3S + 3-keto-C14-CoA -> acetyl-CoA_C23H38N7O17P3S + lauroyl-CoA_C33H58N7O17P3S in the peroxisome. 3-ketoacyl-CoA thiolase, peroxisomal (EC 2.3.1.16), encoded by POT1.
- trans-2-dodecaenoyl-CoA -> 3-hydroxylauroyl-CoA_C33H58N7O18P3S in the peroxisome. Acyl-coenzyme A oxidase (EC 1.3.3.6), encoded by POX1.
- NAD(+)_C21H27N7O14P2 + 3-hydroxylauroyl-CoA_C33H58N7O18P3S -> NADH_C21H29N7O14P2 + 3-keto-dodecanoyl-CoA in the peroxisome. D-3-hydroxyacyl-CoA dehydrogenase (EC 1.1.1.-), encoded by FOX2.
- coenzyme A_C21H36N7O16P3S + 3-keto-dodecanoyl-CoA -> acetyl-CoA_C23H38N7O17P3S + decanoyl-CoA_C31H54N7O17P3S in the peroxisome. 3-ketoacyl-CoA thiolase, peroxisomal (EC 2.3.1.16), encoded by POT1.
- trans-2-decaenoyl-CoA -> 3-hydroxydecanoyl-CoA_C31H54N7O18P3S in the peroxisome. Acyl-coenzyme A oxidase (EC 1.3.3.6), encoded by POX1.
- NAD(+)_C21H27N7O14P2 + 3-hydroxydecanoyl-CoA_C31H54N7O18P3S -> NADH_C21H29N7O14P2 + 3-keto-decanoyl-CoA in the peroxisome. D-3-hydroxyacyl-CoA dehydrogenase (EC 1.1.1.-), encoded by FOX2.
- coenzyme A_C21H36N7O16P3S + 3-keto-decanoyl-CoA -> acetyl-CoA_C23H38N7O17P3S + octanoyl-CoA_C29H50N7O17P3S in the peroxisome. 3-ketoacyl-CoA thiolase, peroxisomal (EC 2.3.1.16), encoded by POT1.
- trans-delta2-octaenoyl-CoA -> 3-hydroxyoctanoyl-CoA_C29H50N7O18P3S in the peroxisome. Acyl-coenzyme A oxidase (EC 1.3.3.6), encoded by POX1.
- NAD(+)_C21H27N7O14P2 + 3-hydroxyoctanoyl-CoA_C29H50N7O18P3S -> NADH_C21H29N7O14P2 + 3-keto-octanoyl-CoA in the peroxisome. D-3-hydroxyacyl-CoA dehydrogenase (EC 1.1.1.-), encoded by FOX2.
- coenzyme A_C21H36N7O16P3S + 3-keto-octanoyl-CoA -> acetyl-CoA_C23H38N7O17P3S + hexanoyl-CoA_C27H46N7O17P3S in the peroxisome. 3-ketoacyl-CoA thiolase, peroxisomal (EC 2.3.1.16), encoded by POT1.
- trans-delta2-hexaenoyl-CoA -> 3-hydroxyhexanoyl-CoA_C27H46N7O18P3S in the peroxisome. Acyl-coenzyme A oxidase (EC 1.3.3.6), encoded by POX1.
- NAD(+)_C21H27N7O14P2 + 3-hydroxyhexanoyl-CoA_C27H46N7O18P3S -> NADH_C21H29N7O14P2 + 3-oxohexanoyl-CoA_C27H44N7O18P3S in the peroxisome. D-3-hydroxyacyl-CoA dehydrogenase (EC 1.1.1.-), encoded by FOX2.
- coenzyme A_C21H36N7O16P3S + 3-oxohexanoyl-CoA_C27H44N7O18P3S -> acetyl-CoA_C23H38N7O17P3S + butyryl-CoA_C25H42N7O17P3S in the peroxisome. 3-ketoacyl-CoA thiolase, peroxisomal (EC 2.3.1.16), encoded by POT1.
- trans-delta2-butaenoyl-CoA -> 3-hydroxybutanoyl-CoA_C25H42N7O18P3S in the peroxisome. Acyl-coenzyme A oxidase (EC 1.3.3.6), encoded by POX1.
- NAD(+)_C21H27N7O14P2 + 3-hydroxybutanoyl-CoA_C25H42N7O18P3S -> NADH_C21H29N7O14P2 + 3-keto-butanoyl-CoA in the peroxisome. D-3-hydroxyacyl-CoA dehydrogenase (EC 1.1.1.-), encoded by FOX2.
- coenzyme A_C21H36N7O16P3S + 3-keto-butanoyl-CoA -> 2 acetyl-CoA_C23H38N7O17P3S in the peroxisome. 3-ketoacyl-CoA thiolase, peroxisomal (EC 2.3.1.16), encoded by POT1.
- octadecanoyl-CoA_C39H70N7O17P3S + oxygen -> hydrogen peroxide_H2O2 + trans-2-C18-CoA in the cytoplasm. Acyl-coenzyme A oxidase (EC 1.3.3.6), encoded by POX1.
- octadecanoyl-9-ene-CoA + oxygen -> hydrogen peroxide_H2O2 + trans-2-C181-CoA in the cytoplasm. Acyl-coenzyme A oxidase (EC 1.3.3.6), encoded by POX1.
- oxygen + tetradecanoyl-9-ene-CoA -> hydrogen peroxide_H2O2 + trans-2-C141-CoA in the cytoplasm. Acyl-coenzyme A oxidase (EC 1.3.3.6), encoded by POX1.
- free fatty acids diene even-CoA + oxygen -> hydrogen peroxide_H2O2 + trans-3-5-diene-CoA in the cytoplasm. Acyl-coenzyme A oxidase (EC 1.3.3.6), encoded by POX1.
- oxygen + palmitoyl-CoA_C37H66N7O17P3S -> hydrogen peroxide_H2O2 + trans-2-C16-CoA in the cytoplasm. Acyl-coenzyme A oxidase (EC 1.3.3.6), encoded by POX1.
- myristoyl-CoA_C35H62N7O17P3S + oxygen -> hydrogen peroxide_H2O2 + trans-2-C14-CoA in the cytoplasm. Acyl-coenzyme A oxidase (EC 1.3.3.6), encoded by POX1.
- lauroyl-CoA_C33H58N7O17P3S + oxygen -> hydrogen peroxide_H2O2 + trans-delta2-dodecaenoyl-CoA in the cytoplasm. Acyl-coenzyme A oxidase (EC 1.3.3.6), encoded by POX1.
- decanoyl-CoA_C31H54N7O17P3S + oxygen -> hydrogen peroxide_H2O2 + trans-delta2-decaenoyl-CoA in the cytoplasm. Acyl-coenzyme A oxidase (EC 1.3.3.6), encoded by POX1.
- octanoyl-CoA_C29H50N7O17P3S + oxygen -> hydrogen peroxide_H2O2 + trans-delta2-octaenoyl-CoA in the cytoplasm. Acyl-coenzyme A oxidase (EC 1.3.3.6), encoded by POX1.
- hexanoyl-CoA_C27H46N7O17P3S + oxygen -> hydrogen peroxide_H2O2 + trans-delta2-hexaenoyl-CoA in the cytoplasm. Acyl-coenzyme A oxidase (EC 1.3.3.6), encoded by POX1.
- butyryl-CoA_C25H42N7O17P3S + oxygen -> hydrogen peroxide_H2O2 + trans-delta2-butaenoyl-CoA in the cytoplasm. Acyl-coenzyme A oxidase (EC 1.3.3.6), encoded by POX1.
- hexadecanoyl-9-ene-CoA + oxygen -> hydrogen peroxide_H2O2 + trans-2-C161-CoA in the cytoplasm. Acyl-coenzyme A oxidase (EC 1.3.3.6), encoded by POX1.
- trans-2-C161-CoA -> trans-3-C16-CoA in the peroxisome. Peroxisomal 2,4-dienoyl-CoA reductase SPS19 (EC 1.3.1.34), encoded by SPS19.
- trans-2-C181-CoA -> trans-3-C18-CoA in the peroxisome. Peroxisomal 2,4-dienoyl-CoA reductase SPS19 (EC 1.3.1.34), encoded by SPS19.
- trans-2-C141-CoA -> trans-3-C14-CoA in the peroxisome. Peroxisomal 2,4-dienoyl-CoA reductase SPS19 (EC 1.3.1.34), encoded by SPS19.
- trans-2-4-diene-CoA -> trans-3-C16-CoA in the peroxisome. Peroxisomal 2,4-dienoyl-CoA reductase SPS19 (EC 1.3.1.34), encoded by SPS19.
- trans-2-4-diene-CoA -> trans-3-C18-CoA in the peroxisome. Peroxisomal 2,4-dienoyl-CoA reductase SPS19 (EC 1.3.1.34), encoded by SPS19.
- trans-2-4-diene-CoA -> trans-3-C14-CoA in the peroxisome. Peroxisomal 2,4-dienoyl-CoA reductase SPS19 (EC 1.3.1.34), encoded by SPS19.
- acyl CoAs -> coenzyme A_C21H36N7O16P3S + acyl acids in the peroxisome. Peroxisomal acyl-coenzyme A thioester hydrolase 1 (EC 3.1.2.2), encoded by TES1.